One subsystem of Lactobacillus taiwanensis strain 601c (Tjmoutinho/Lactobacillus), a genome-scale metabolic model of Lactobacillus taiwanensis: 4 reactions and 4 genes.
The model file names no subsystems; reactions are grouped by the subsystem or pathway that their identifiers have in BiGG, VMH, KEGG or MetaCyc, so a group may be only a fragment of its pathway.

- H2O + Anserine ⇌ beta-Alanine + 1-Methylhistidine in the cytosol. beta-Alanyl-N(pai)-methyl-L-histidine hydrolase (EC 3.4.13.20, 3.4.13.5), encoded by 508451_._8_._peg_._14.
- H2O + N-Formyl-L-aspartate ⇌ L-Aspartate + Formate in the cytosol. N-Formyl-L-aspartate amidohydrolase (EC 3.5.1.15, 3.5.1.8), encoded by 508451_._8_._peg_._1651.
- H+ + L-Histidine ⇌ CO2 + Histamine in the cytosol. L-histidine carboxy-lyase (histamine-forming) (EC 4.1.1.22, 4.1.1.28), encoded by 508451_._8_._peg_._1652.
- L-Glutamate + 5-Formiminotetrahydrofolate ⇌ Tetrahydrofolate + N-Formimino-L-glutamate in the cytosol. 5-Formiminotetrahydrofolate:L-glutamate N-formiminotransferase (EC 2.1.2.5), encoded by 508451_._8_._peg_._1213.

Genes: 508451_._8_._peg_._14, 508451_._8_._peg_._1651, 508451_._8_._peg_._1652, 508451_._8_._peg_._1213

Subsystem: Histidine metabolism